Glutamate metabolism in Escherichia coli O157 H7 str TW14359
Subsystem of AGORA2 Escherichia coli O157 H7 str TW14359, a genome-scale metabolic model of Escherichia coli O157 H7 str TW14359, version 2.01. It holds 13 reactions and 15 genes.

reaction | equation | compartment | EC | gene rule | PMID
glutamate racemase | D-Glutamate <-> L-glutamate | cytosol | 5.1.1.3 | 544404.4.5107.peg | -
4-aminobutyrate transaminase | 4-Aminobutanoate + 2-Oxoglutarate <-> L-glutamate + Succinic semialdehyde | cytosol | 2.6.1.19 | ECSP_RS09455 or ECSP_RS18755 | -
L-Alanine Transaminase | 2-Oxoglutarate + L-alanine <-> L-glutamate + Pyruvate | cytosol | 2.6.1.2 | 544404.4.3220.peg | -
Glutamine Synthetase | ATP + L-glutamate + Ammonium -> ADP + L-glutamine + H+ + phosphate | cytosol | 6.3.1.2 | 544404.4.4991_18.peg | -
glutaminase | L-glutamine + H2O -> L-glutamate + Ammonium | cytosol | 1.4.1.13, 1.4.7.1, 3.5.1.2, 3.5.1.38, 4.3.3.6, 6.3.4.2, 6.3.5.2, 6.3.5.4, 6.3.5.5 | 544404.4.2046.peg or 544404.4.557.peg | -
Glutamate Decarboxylase | L-glutamate + H+ -> 4-Aminobutanoate + CO2 | cytosol | 4.1.1.15 | ECSP_RS23410 or ECSP_RS10235 | -
Glutamate mutase | L-glutamate <-> L-threo-3-Methylaspartate + H+ | cytosol | - | - | -
Methylaspartase | L-threo-3-Methylaspartate + H+ -> Mesaconate + Ammonium | cytosol | - | - | -
Mesaconate hydratase | H2O + Mesaconate <-> (S)-Citramalate | cytosol | - | - | -
L-Glutamate:NADP+ oxidoreductase (transaminating) | 2 L-glutamate + NADP+ <-> 2-Oxoglutarate + L-glutamine + H+ + NADPH | cytosol | 1.4.1.13 | (ECSP_RS18500 or ECSP_RS21760) and ECSP_RS21755 | -
glutamate synthase (NADH2) | 2-Oxoglutarate + L-glutamine + H+ + NADH -> 2 L-glutamate + NAD+ | cytosol | 1.4.1.13 | 544404.4.4252_1.peg or 544404.4.4253_2.peg | -
1-pyrroline-5-carboxylate dehydrogenase | 1-Pyrroline-5-carboxylate + 2 H2O + NAD+ -> L-glutamate + H+ + NADH | cytosol | 1.5.1.12 | ECSP_RS06105 | -
1-pyrroline-5-carboxylate dehydrogenase | L-Glutamate 5-semialdehyde + H2O + NAD+ -> L-glutamate + 2 H+ + NADH | cytosol | 1.5.1.12 | ECSP_RS06105 | -